One subsystem of Shigella flexneri 2a str. 2457T SEED model (ModelSEED/ProjectNotebooks), a genome-scale metabolic model of Shigella flexneri 2a str. 2457T: 6 reactions and 8 genes.

reaction | equation | compartment | EC | gene rule | PMID
ATP:sulfate adenylyltransferase | ATP + Sulfate + H+ ⇌ PPi + APS | cytosol | 2.7.7.4 | peg.2537 and peg.2538 | -
ATP:adenylylsulfate 3'-phosphotransferase | ATP + APS ⇌ ADP + 3-phosphoadenylylsulfate | cytosol | 2.7.1.25 | peg.2536 | -
adenosine 3',5'-bisphosphate,sulfite:oxidized-thioredoxin oxidoreductase | 3-phosphoadenylylsulfate + trdrd → Adenosine 3-5-bisphosphate + Sulfite + trdox | cytosol | 1.8.4.8 | peg.2540 | -
Adenosine 3',5'-bisphosphate 3'(2')-phosphohydrolase | H2O + Adenosine 3-5-bisphosphate → Phosphate + AMP + H+ | cytosol | 3.1.3.7 | peg.3922 | -
hydrogen-sulfide:NADP+ oxidoreductase | 3 NADPH + 4 H+ + Sulfite → 3 H2O + 3 NADP + H2S | cytosol | 1.8.1.2 | peg.2541 and peg.2542 | -
Ferredoxin:NADP+ oxidoreductase | NADP + H+ + Reducedferredoxin ⇌ NADPH + Oxidizedferredoxin | cytosol | 1.18.1.2 | peg.3212 | -

Genes: peg.2540, peg.2537, peg.2538, peg.3212, peg.3922, peg.2536, peg.2541, peg.2542

Subsystem: Inorganic Sulfur Assimilation